One subsystem of KBase model GCF_001887595.1, a genome-scale metabolic model of Luteibacter rhizovicinus DSM 16549: 3 reactions and 5 genes.
The model file names no subsystems; reactions are grouped by the subsystem or pathway that their identifiers have in BiGG, VMH, KEGG or MetaCyc, so a group may be only a fragment of its pathway.

1. 6-Carboxyhexanoyl-CoA:L-alanine C-carboxyhexanoyltransferase (decarboxylating), EC 2.3.1.47
   L-Alanine + H+ + Pimeloyl-CoA -> CoA + CO2 + 8-Amino-7-oxononanoate  (cytosol)
   Genes: BJI69_RS00535 and BJI69_RS19550 and BJI69_RS08730
   KEGG R03210

2. S-Adenosyl-L-methionine:8-amino-7-oxononanoate aminotransferase, EC 2.6.1.62
   S-Adenosyl-L-methionine + 8-Amino-7-oxononanoate <-> 7-8-Diaminononanoate + S-Adenosyl-4-methylthio-2-oxobutanoate  (cytosol)
   Genes: BJI69_RS02910
   KEGG R03231

3. 7,8-Diaminononanoate:carbon-dioxide cyclo-ligase, EC 6.3.3.3
   ATP + CO2 + 7-8-Diaminononanoate -> ADP + Phosphate + 3 H+ + Dethiobiotin  (cytosol)
   Genes: BJI69_RS09465
   KEGG R03182

Genes: BJI69_RS02910, BJI69_RS09465, BJI69_RS00535, BJI69_RS19550, BJI69_RS08730

Subsystem: Biotin metabolism